# alpha-Linolenic acid metabolism - Rhodococcus sp. JVH1
KEGG pathway rhoj00592
Organism: Rhodococcus sp. JVH1 (Prokaryotes > Bacteria > Actinomycetota > Rhodococcus)
Genes are placed on KEGG's reference pathway by orthology. The organism may not use every step.
Only part of this genome's gene assignments is listed here.
Class: Metabolism > Lipid metabolism

Reactions
- OPC8-CoA => trans-2-Enoyl-OPC8-CoA. OPC8-CoA + FAD <=> trans-2-Enoyl-OPC8-CoA + FADH2 (R07888, EC 1.3.3.6). Catalysed by acyl-CoA oxidase: JVH1_27050.
- 3-Oxo-OPC8-CoA => OPC6-CoA. OPC6-CoA + Acetyl-CoA <=> CoA + 3-Oxo-OPC8-CoA (R07891, EC 2.3.1.16). Catalysed by acetyl-CoA acyltransferase: JVH1_16730.
- OPC6-CoA => trans-2-Enoyl-OPC6-CoA. OPC6-CoA + FAD <=> trans-2-Enoyl-OPC6-CoA + FADH2 (R07892, EC 1.3.3.6). Catalysed by acyl-CoA oxidase: JVH1_27050.
- 3-Oxo-OPC6-CoA => OPC4-CoA. OPC4-CoA + Acetyl-CoA <=> CoA + 3-Oxo-OPC6-CoA (R07895, EC 2.3.1.16). Catalysed by acetyl-CoA acyltransferase: JVH1_16730.
- OPC4-CoA => trans-2-Enoyl-OPC4-CoA. OPC4-CoA + FAD <=> trans-2-Enoyl-OPC4-CoA + FADH2 (R07896, EC 1.3.3.6). Catalysed by acyl-CoA oxidase: JVH1_27050.
- 3-Oxo-OPC4-CoA => (+)-7-Isojasmonic acid CoA. (+)-7-Isojasmonic acid CoA + Acetyl-CoA <=> CoA + 3-Oxo-OPC4-CoA (R07899, EC 2.3.1.16). Catalysed by acetyl-CoA acyltransferase: JVH1_16730.
